A KEGG organism pathway
Organism: Mangrovimonas sp. YM274 (Prokaryotes > Bacteria > Bacteroidota > Mangrovimonas) (part 1 of 2)
Genes are placed on KEGG's reference pathway by orthology. The organism may not use every step.

Reaction sequence 1:
1. D-Fructose 6-phosphate + D-Glyceraldehyde 3-phosphate <=> D-Erythrose 4-phosphate + D-Xylulose 5-phosphate (R01067, EC 2.2.1.1). Catalysed by transketolase: RBH95_11000, RBH95_11005.
2. D-Erythrose 4-phosphate + D-Fructose 6-phosphate <=> Sedoheptulose 7-phosphate + D-Glyceraldehyde 3-phosphate. Sedoheptulose 7-phosphate + D-Glyceraldehyde 3-phosphate <=> D-Erythrose 4-phosphate + D-Fructose 6-phosphate (R08575, EC 2.2.1.2). Catalysed by transaldolase: fsa (RBH95_10470).
3. Sedoheptulose 7-phosphate + D-Glyceraldehyde 3-phosphate <=> D-Ribose 5-phosphate + D-Xylulose 5-phosphate (R01641, EC 2.2.1.1). Catalysed by transketolase: RBH95_11000, RBH95_11005.
4. D-Xylulose 5-phosphate <=> D-Ribulose 5-phosphate. D-Ribulose 5-phosphate <=> D-Xylulose 5-phosphate (R01529, EC 5.1.3.1). Catalysed by ribulose-phosphate 3-epimerase: rpe (RBH95_14930).
5. D-Ribulose 5-phosphate <=> D-Ribose 5-phosphate. D-Ribose 5-phosphate <=> D-Ribulose 5-phosphate (R01056, EC 5.3.1.6). Catalysed by ribose 5-phosphate isomerase B: rpiB (RBH95_01030).

Reaction sequence 2:
1. Sulfate <=> Adenylyl sulfate. ATP + Sulfate <=> Diphosphate + Adenylyl sulfate (R00529, EC 2.7.7.4). Catalysed by sulfate adenylyltransferase subunit 1: cysN (RBH95_00845); sulfate adenylyltransferase subunit 2: cysD (RBH95_00850).
2. Adenylyl sulfate <=> 3'-Phosphoadenylyl sulfate. ATP + Adenylyl sulfate <=> ADP + 3'-Phosphoadenylyl sulfate (R00509, EC 2.7.1.25). Catalysed by adenylylsulfate kinase: cysC (RBH95_00855).
3. 3'-Phosphoadenylyl sulfate <=> Sulfite. Thioredoxin + 3'-Phosphoadenylyl sulfate <=> Thioredoxin disulfide + Sulfite + Adenosine 3',5'-bisphosphate (R02021, EC 1.8.4.8). Catalysed by phosphoadenosine phosphosulfate reductase: RBH95_04155.
4. Sulfite <=> Hydrogen sulfide. Hydrogen sulfide + 3 NADP+ + 3 H2O <=> Sulfite + 3 NADPH + 3 H+ (R00858, EC 1.8.1.2). Catalysed by sulfite reductase (NADPH) flavoprotein alpha-component: RBH95_16460. Alternatively: Hydrogen sulfide + 6 Oxidized ferredoxin + 3 H2O <=> Sulfite + 6 Reduced ferredoxin + 6 H+ (R00859, EC 1.8.7.1). Catalysed by sulfite reductase (ferredoxin): RBH95_04160.

Reaction sequence 3:
1. D-Galacturonate <=> D-Tagaturonate (R01983, EC 5.3.1.12). Catalysed by glucuronate isomerase: uxaC (RBH95_01515).
2. D-Tagaturonate <=> D-Altronate. D-Altronate + NAD+ <=> D-Tagaturonate + NADH + H+ (R02555, EC 1.1.1.58). Catalysed by tagaturonate reductase: RBH95_01545.
3. D-Altronate <=> 2-Dehydro-3-deoxy-D-gluconate. D-Altronate <=> 2-Dehydro-3-deoxy-D-gluconate + H2O (R01540, EC 4.2.1.7). Catalysed by altronate hydrolase: RBH95_01550.
4. 2-Dehydro-3-deoxy-D-gluconate <=> 2-Dehydro-3-deoxy-6-phospho-D-gluconate. ATP + 2-Dehydro-3-deoxy-D-gluconate <=> ADP + 2-Dehydro-3-deoxy-6-phospho-D-gluconate (R01541, EC 2.7.1.45). Catalysed by 2-dehydro-3-deoxygluconokinase: RBH95_01520.
5. 2-Dehydro-3-deoxy-6-phospho-D-gluconate <=> Pyruvate + D-Glyceraldehyde 3-phosphate. 2-Dehydro-3-deoxy-6-phospho-D-gluconate <=> D-Glyceraldehyde 3-phosphate + Pyruvate (R05605, EC 4.1.2.14). Catalysed by 2-dehydro-3-deoxyphosphogluconate aldolase / (4S)-4-hydroxy-2-oxoglutarate aldolase: RBH95_01525.

Reaction sequence 4:
1. Acetyl-CoA <=> Acetyl phosphate. Acetyl-CoA + Orthophosphate <=> CoA + Acetyl phosphate (R00230, EC 2.3.1.8). Catalysed by phosphate acetyltransferase: pta (RBH95_13125).
2. Acetyl phosphate <=> Acetate. ATP + Acetate <=> ADP + Acetyl phosphate (R00315, EC 2.7.2.1). Catalysed by acetate kinase: RBH95_13120.

Reaction sequence 5:
1. Phosphoenolpyruvate + CO2 <=> Oxaloacetate. Orthophosphate + Oxaloacetate <=> H2O + Phosphoenolpyruvate + CO2 (R00345, EC 4.1.1.31). Catalysed by phosphoenolpyruvate carboxylase: RBH95_04005, RBH95_08005.
2. Oxaloacetate <=> (S)-Malate. (S)-Malate + NAD+ <=> Oxaloacetate + NADH + H+ (R00342, EC 1.1.1.37). Catalysed by malate dehydrogenase: mdh (RBH95_12420).

Reaction sequence 6:
1. (S)-Malate <=> Pyruvate + CO2. (S)-Malate + NADP+ <=> Pyruvate + CO2 + NADPH + H+ (R00216, EC 1.1.1.40). Catalysed by malate dehydrogenase (oxaloacetate-decarboxylating)(NADP+): RBH95_03275.
2. Pyruvate <=> Phosphoenolpyruvate. ATP + Pyruvate + Orthophosphate <=> AMP + Phosphoenolpyruvate + Diphosphate (R00206, EC 2.7.9.1). Catalysed by pyruvate, orthophosphate dikinase: ppdK (RBH95_06130).

Reaction sequence 7 (genes listed for only part of it):
1. CO2 + D-Ribulose 1,5-bisphosphate <=> 3-Phospho-D-glycerate. Reaction R00024. No gene is listed for this step.
2. 3-Phospho-D-glycerate <=> 3-Phospho-D-glyceroyl phosphate. ATP + 3-Phospho-D-glycerate <=> ADP + 3-Phospho-D-glyceroyl phosphate (R01512, EC 2.7.2.3). Catalysed by phosphoglycerate kinase: RBH95_00925.
3. 3-Phospho-D-glyceroyl phosphate <=> D-Glyceraldehyde 3-phosphate. D-Glyceraldehyde 3-phosphate + Orthophosphate + NAD+ <=> 3-Phospho-D-glyceroyl phosphate + NADH + H+ (R01061, EC 1.2.1.12). Catalysed by glyceraldehyde 3-phosphate dehydrogenase (phosphorylating): gap (RBH95_09565), RBH95_10815, gap (RBH95_14545).
4. D-Glyceraldehyde 3-phosphate <=> Glycerone phosphate (R01015, EC 5.3.1.1). Catalysed by triosephosphate isomerase (TIM): tpiA (RBH95_07465).
5. D-Glyceraldehyde 3-phosphate + Glycerone phosphate <=> D-Fructose 1,6-bisphosphate. D-Fructose 1,6-bisphosphate <=> Glycerone phosphate + D-Glyceraldehyde 3-phosphate (R01068, EC 4.1.2.13). Catalysed by fructose-bisphosphate aldolase, class II: fbaA (RBH95_14850).
6. D-Fructose 1,6-bisphosphate <=> D-Fructose 6-phosphate. D-Fructose 1,6-bisphosphate + H2O <=> D-Fructose 6-phosphate + Orthophosphate (R00762, EC 3.1.3.11). Catalysed by fructose-1,6-bisphosphatase I: fbp (RBH95_16380).
7. D-Fructose 6-phosphate + D-Glyceraldehyde 3-phosphate <=> D-Erythrose 4-phosphate + D-Xylulose 5-phosphate. Reaction R01067 (RBH95_11000, RBH95_11005), as in step 1 of reaction sequence 1.
8. D-Erythrose 4-phosphate + Glycerone phosphate <=> Sedoheptulose 1,7-bisphosphate. Sedoheptulose 1,7-bisphosphate <=> Glycerone phosphate + D-Erythrose 4-phosphate (R01829, EC 4.1.2.13). Catalysed by fructose-bisphosphate aldolase, class II: fbaA.
9. From the product of step 7: D-Erythrose 4-phosphate + D-Fructose 6-phosphate <=> Sedoheptulose 7-phosphate + D-Glyceraldehyde 3-phosphate. Reaction R08575 (fsa), as in step 2 of reaction sequence 1.
10. From the product of step 8: Sedoheptulose 1,7-bisphosphate <=> Sedoheptulose 7-phosphate. Reaction R01845. No gene is listed for this step.
11. Sedoheptulose 7-phosphate + D-Glyceraldehyde 3-phosphate <=> D-Ribose 5-phosphate + D-Xylulose 5-phosphate. Reaction R01641 (RBH95_11000, RBH95_11005), as in step 3 of reaction sequence 1.
12. D-Ribose 5-phosphate <=> D-Ribulose 5-phosphate. Reaction R01056 (rpiB), as in step 5 of reaction sequence 1.
13. From the product of step 11: D-Xylulose 5-phosphate <=> D-Ribulose 5-phosphate. Reaction R01529 (rpe), as in step 4 of reaction sequence 1.
14. D-Ribulose 5-phosphate <=> D-Ribulose 1,5-bisphosphate. Reaction R01523. No gene is listed for this step.

Reaction sequence 8 (genes listed for only part of it):
1. Acetyl-CoA <=> Pyruvate. Reaction R01196 or R10866. No gene is listed for this step.
2. Pyruvate <=> Phosphoenolpyruvate. Reaction R00206 (ppdK), as in step 2 of reaction sequence 6.
3. Phosphoenolpyruvate <=> Oxaloacetate. Reaction R00345 (RBH95_04005, RBH95_08005), as in step 1 of reaction sequence 5.
4. Oxaloacetate <=> (S)-Malate. Reaction R00342 (mdh), as in step 2 of reaction sequence 5.
5. (S)-Malate <=> Fumarate. (S)-Malate <=> Fumarate + H2O (R01082, EC 4.2.1.2). Catalysed by fumarate hydratase, class II: fumC (RBH95_08550).
6. Fumarate <=> Succinate. Quinone + Succinate <=> Hydroquinone + Fumarate (R02164, EC 1.3.5.1). Catalysed by succinate dehydrogenase flavoprotein subunit: RBH95_00150; succinate dehydrogenase iron-sulfur subunit: RBH95_00155; succinate dehydrogenase cytochrome b subunit: RBH95_00145.
7. Succinate <=> Succinyl-CoA. ATP + Succinate + CoA <=> ADP + Orthophosphate + Succinyl-CoA (R00405, EC 6.2.1.5). Catalysed by succinyl-CoA synthetase alpha subunit: sucD (RBH95_09035); succinyl-CoA synthetase beta subunit: sucC (RBH95_11975).
8. Succinyl-CoA <=> 2-Oxoglutarate. Reaction R01197. No gene is listed for this step.
9. 2-Oxoglutarate <=> Isocitrate. Isocitrate + NADP+ <=> 2-Oxoglutarate + CO2 + NADPH + H+ (R00267, EC 1.1.1.42). Catalysed by isocitrate dehydrogenase: RBH95_10860.
10. Isocitrate <=> cis-Aconitate. Isocitrate <=> cis-Aconitate + H2O (R01900, EC 4.2.1.3). Catalysed by aconitate hydratase: RBH95_06565; aconitate hydratase 2 / 2-methylisocitrate dehydratase: RBH95_06560.
11. cis-Aconitate <=> Citrate. Citrate <=> cis-Aconitate + H2O (R01325, EC 4.2.1.3). Catalysed by aconitate hydratase: RBH95_06565; aconitate hydratase 2 / 2-methylisocitrate dehydratase: RBH95_06560.
12. Citrate <=> (3S)-Citryl-CoA. Reaction R01322. No gene is listed for this step.
13. (3S)-Citryl-CoA <=> Oxaloacetate + Acetyl-CoA. Reaction R00354. No gene is listed for this step.

Reaction sequence 9 (genes listed for only part of it):
1. Phenylacetic acid <=> Phenylacetyl-CoA. ATP + Phenylacetic acid + CoA <=> AMP + Diphosphate + Phenylacetyl-CoA (R02539, EC 6.2.1.30). Catalysed by phenylacetate-CoA ligase: RBH95_03770.
2. Phenylacetyl-CoA <=> 2-(1,2-Epoxy-1,2-dihydrophenyl)acetyl-CoA. Phenylacetyl-CoA + Oxygen + NADPH + H+ <=> 2-(1,2-Epoxy-1,2-dihydrophenyl)acetyl-CoA + H2O + NADP+ (R09838, EC 1.14.13.149). Catalysed by ring-1,2-phenylacetyl-CoA epoxidase subunit PaaA: paaA (RBH95_04355); ring-1,2-phenylacetyl-CoA epoxidase subunit PaaB: paaB (RBH95_04360); ring-1,2-phenylacetyl-CoA epoxidase subunit PaaC: paaC (RBH95_04365); ring-1,2-phenylacetyl-CoA epoxidase subunit PaaD: paaD (RBH95_04370); ring-1,2-phenylacetyl-CoA epoxidase subunit PaaE: RBH95_00740, paaE (RBH95_04350).
3. 2-(1,2-Epoxy-1,2-dihydrophenyl)acetyl-CoA <=> 2-Oxepin-2(3H)-ylideneacetyl-CoA (R09837, EC 5.3.3.18). Catalysed by 2-(1,2-epoxy-1,2-dihydrophenyl)acetyl-CoA isomerase: RBH95_04380.
4. 2-Oxepin-2(3H)-ylideneacetyl-CoA <=> 3-Oxo-5,6-dehydrosuberyl-CoA semialdehyde. 2-Oxepin-2(3H)-ylideneacetyl-CoA + H2O <=> 3-Oxo-5,6-dehydrosuberyl-CoA semialdehyde (R09836, EC 3.3.2.12). Catalysed by oxepin-CoA hydrolase / 3-oxo-5,6-dehydrosuberyl-CoA semialdehyde dehydrogenase: paaZ (RBH95_04400).
5. 3-Oxo-5,6-dehydrosuberyl-CoA semialdehyde <=> 3-Oxo-5,6-dehydrosuberyl-CoA. 3-Oxo-5,6-dehydrosuberyl-CoA semialdehyde + NADP+ + H2O <=> 3-Oxo-5,6-dehydrosuberyl-CoA + NADPH + H+ (R09820, EC 1.2.1.91). Catalysed by oxepin-CoA hydrolase / 3-oxo-5,6-dehydrosuberyl-CoA semialdehyde dehydrogenase: paaZ.
6. 3-Oxo-5,6-dehydrosuberyl-CoA <=> 5-Carboxy-2-pentenoyl-CoA. 3-Oxo-5,6-dehydrosuberyl-CoA + CoA <=> 5-Carboxy-2-pentenoyl-CoA + Acetyl-CoA (R09839, EC 2.3.1.223). Catalysed by 2-(1,2-epoxy-1,2-dihydrophenyl)acetyl-CoA isomerase: RBH95_04380.
7. 5-Carboxy-2-pentenoyl-CoA <=> (3S)-3-Hydroxyadipyl-CoA. Reaction R06942. No gene is listed for this step.
8. (3S)-3-Hydroxyadipyl-CoA <=> 3-Oxoadipyl-CoA. (3S)-3-Hydroxyadipyl-CoA + NAD+ <=> 3-Oxoadipyl-CoA + NADH + H+ (R06941, EC 1.1.1.157). Catalysed by 3-hydroxybutyryl-CoA dehydrogenase: RBH95_04385, RBH95_10585.
9. 3-Oxoadipyl-CoA <=> Succinyl-CoA. Succinyl-CoA + Acetyl-CoA <=> CoA + 3-Oxoadipyl-CoA (R00829, EC 2.3.1.16, 2.3.1.174). Catalysed by acetyl-CoA acyltransferase: RBH95_06070; 3-oxoadipyl-CoA thiolase: pcaF (RBH95_04395).

Reaction sequence 10 (genes listed for only part of it):
1. beta-D-Glucose 6-phosphate <=> D-Glucono-1,5-lactone 6-phosphate. Reaction R02736 or R10907. No gene is listed for this step.
2. D-Glucono-1,5-lactone 6-phosphate <=> 6-Phospho-D-gluconate. Reaction R02035. No gene is listed for this step.
3. 6-Phospho-D-gluconate <=> D-Ribulose 5-phosphate. Reaction R01528 or R10221. No gene is listed for this step.
4. D-Ribulose 5-phosphate <=> D-Xylulose 5-phosphate. Reaction R01529 (rpe), as in step 4 of reaction sequence 1.
5. From the product of step 3: D-Ribulose 5-phosphate <=> D-Ribose 5-phosphate. Reaction R01056 (rpiB), as in step 5 of reaction sequence 1.
6. D-Ribose 5-phosphate + D-Xylulose 5-phosphate <=> Sedoheptulose 7-phosphate + D-Glyceraldehyde 3-phosphate. Reaction R01641 (RBH95_11000, RBH95_11005), as in step 3 of reaction sequence 1.
7. Sedoheptulose 7-phosphate + D-Glyceraldehyde 3-phosphate <=> D-Erythrose 4-phosphate + D-Fructose 6-phosphate. Reaction R08575 (fsa), as in step 2 of reaction sequence 1.
8. D-Erythrose 4-phosphate + D-Xylulose 5-phosphate <=> D-Fructose 6-phosphate + D-Glyceraldehyde 3-phosphate. Reaction R01067 (RBH95_11000, RBH95_11005), as in step 1 of reaction sequence 1.
9. D-Fructose 6-phosphate <=> alpha-D-Glucose 6-phosphate. alpha-D-Glucose 6-phosphate <=> D-Fructose 6-phosphate (R13199, EC 5.3.1.9). Catalysed by glucose-6-phosphate isomerase: pgi (RBH95_02550).
10. alpha-D-Glucose 6-phosphate <=> beta-D-Glucose 6-phosphate (R02739, EC 5.3.1.9). Catalysed by glucose-6-phosphate isomerase: pgi.

Reaction sequence 11 (genes listed for only part of it):
1. Thiosulfate <=> Tetrathionate. 2 Thiosulfate + Decylubiquinone <=> Tetrathionate + Decylubiquinol (R07177, EC 1.8.5.2). Catalysed by thiosulfate dehydrogenase (quinone): RBH95_07375. Alternatively: 2 Thiosulfate + 2 Ferricytochrome c <=> Tetrathionate + 2 Ferrocytochrome c (R00029, EC 1.8.2.2). Catalysed by thiosulfate dehydrogenase: RBH95_02110.
2. Tetrathionate <=> Sulfur + Thiosulfate + Sulfate. Reaction R13400. No gene is listed for this step.

Further reactions:
* Acetyl-CoA <=> Malonyl-CoA. ATP + Acetyl-CoA + HCO3- <=> ADP + Orthophosphate + Malonyl-CoA (R00742, EC 6.4.1.2). Catalysed by acetyl-CoA carboxylase, biotin carboxylase subunit: accC (RBH95_01675), accC (RBH95_09875); acetyl-CoA carboxylase carboxyl transferase subunit alpha: RBH95_10980; acetyl-CoA carboxylase carboxyl transferase subunit beta: accD (RBH95_14855); acetyl-CoA carboxylase biotin carboxyl carrier protein: accB (RBH95_01670).
* Propanoyl-CoA <=> (S)-Methylmalonyl-CoA. ATP + Propanoyl-CoA + HCO3- <=> ADP + Orthophosphate + (S)-Methylmalonyl-CoA (R01859, EC 6.4.1.3). Catalysed by propionyl-CoA carboxylase beta subunit: RBH95_09880.
* (S)-Methylmalonyl-CoA <=> (R)-Methylmalonyl-CoA. (R)-Methylmalonyl-CoA <=> (S)-Methylmalonyl-CoA (R02765, EC 5.1.99.1). Catalysed by methylmalonyl-CoA/ethylmalonyl-CoA epimerase: mce (RBH95_01130), mce (RBH95_08085).
* (R)-Methylmalonyl-CoA <=> Succinyl-CoA (R00833, EC 5.4.99.2). Catalysed by methylmalonyl-CoA mutase: scpA (RBH95_08050), RBH95_08055, RBH95_11615, scpA (RBH95_11625).
* (S)-3-Hydroxybutanoyl-CoA <=> Acetoacetyl-CoA. (S)-3-Hydroxybutanoyl-CoA + NAD+ <=> Acetoacetyl-CoA + NADH + H+ (R01975, EC 1.1.1.35). Catalysed by 3-hydroxyacyl-CoA dehydrogenase: RBH95_06075.
* Acetoacetyl-CoA <=> Acetyl-CoA. 2 Acetyl-CoA <=> CoA + Acetoacetyl-CoA (R00238, EC 2.3.1.16, 2.3.1.9). Catalysed by acetyl-CoA C-acetyltransferase: RBH95_09665; acetyl-CoA acyltransferase: RBH95_06070.
* 2-Hydroxymuconate semialdehyde <=> 2-Hydroxymuconate. 2-Hydroxymuconate semialdehyde + NAD+ + H2O <=> 2-Hydroxymuconate + NADH + H+ (R02762, EC 1.2.1.85). Catalysed by aminomuconate-semialdehyde/2-hydroxymuconate-6-semialdehyde dehydrogenase: RBH95_14600.
* 2-Hydroxymuconate <=> gamma-Oxalocrotonate (R03966, EC 5.3.2.6). Catalysed by 4-oxalocrotonate tautomerase: RBH95_13325.
* 2-Hydroxy-5-methyl-cis,cis-muconic semialdehyde <=> 2-Hydroxy-5-methyl-cis,cis-muconate. 2-Hydroxy-5-methyl-cis,cis-muconic semialdehyde + NAD+ + H2O <=> 2-Hydroxy-5-methyl-cis,cis-muconate + NADH + H+ (R05353, EC 1.2.1.85). Catalysed by aminomuconate-semialdehyde/2-hydroxymuconate-6-semialdehyde dehydrogenase: RBH95_14600.
* 2-Hydroxy-5-methyl-cis,cis-muconate <=> 2-Oxo-5-methyl-cis-muconate (R05389, EC 5.3.2.6). Catalysed by 4-oxalocrotonate tautomerase: RBH95_13325.
* (2S)-Ethylmalonyl-CoA <=> (2R)-Ethylmalonyl-CoA (R09979, EC 5.1.99.1). Catalysed by methylmalonyl-CoA/ethylmalonyl-CoA epimerase: mce.
* Oxaloacetate + Acetyl-CoA <=> Citrate. Citrate + CoA <=> Acetyl-CoA + H2O + Oxaloacetate (R00351, EC 2.3.3.1). Catalysed by citrate synthase: RBH95_12580.
* Isocitrate <=> Oxalosuccinate. Isocitrate + NADP+ <=> Oxalosuccinate + NADPH + H+ (R01899, EC 1.1.1.42). Catalysed by isocitrate dehydrogenase: RBH95_10860.
* Oxalosuccinate <=> 2-Oxoglutarate. Oxalosuccinate <=> 2-Oxoglutarate + CO2 (R00268, EC 1.1.1.42). Catalysed by isocitrate dehydrogenase: RBH95_10860.
* 2-Oxoglutarate <=> L-Glutamate. L-Glutamate + NADP+ + H2O <=> 2-Oxoglutarate + Ammonia + NADPH + H+ (R00248, EC 1.4.1.13, 1.4.1.4). Catalysed by glutamate dehydrogenase (NADP+): gdhA (RBH95_02360); glutamate synthase (NADPH) large chain: gltB (RBH95_04025); glutamate synthase (NADPH) small chain: RBH95_04030.
* Glutaryl-CoA <=> Crotonoyl-CoA. Glutaryl-CoA + Electron-transferring flavoprotein <=> Crotonoyl-CoA + Reduced electron-transferring flavoprotein + CO2 (R02488, EC 1.3.8.6). Catalysed by glutaryl-CoA dehydrogenase: RBH95_02990.
* L-2-Aminoadipate 6-semialdehyde <=> L-2-Aminoadipate (R13037). Catalysed by L-aminoadipate-semialdehyde dehydrogenase: RBH95_16590.
* Glycine <=> L-Serine. 5,10-Methylenetetrahydrofolate + Glycine + H2O <=> Tetrahydrofolate + L-Serine (R00945, EC 2.1.2.1). Catalysed by glycine hydroxymethyltransferase: glyA (RBH95_10515).
* 2-Phospho-D-glycerate <=> Phosphoenolpyruvate. 2-Phospho-D-glycerate <=> Phosphoenolpyruvate + H2O (R00658, EC 4.2.1.11). Catalysed by enolase 1/2/3: eno (RBH95_12590).
* 2-Hydroxy-6-ketononatrienedioate <=> 2-Hydroxy-2,4-pentadienoate. 2-Hydroxy-6-ketononatrienedioate + H2O <=> 2-Hydroxy-2,4-pentadienoate + Fumarate (R06789, EC 3.7.1.14). Catalysed by 2-hydroxy-6-oxonona-2,4-dienedioate hydrolase: RBH95_15205.
* Acetate <=> Acetyl-CoA. ATP + Acetate + CoA <=> AMP + Diphosphate + Acetyl-CoA (R00235, EC 6.2.1.1). Catalysed by acetyl-CoA synthetase: acs (RBH95_08335).
* Formate + Tetrahydrofolate <=> 10-Formyltetrahydrofolate. Tetrahydrofolate + Formate + ATP <=> ADP + Orthophosphate + 10-Formyltetrahydrofolate (R00943, EC 6.3.4.3). Catalysed by formate--tetrahydrofolate ligase: RBH95_03095.
* 10-Formyltetrahydrofolate <=> 5,10-Methenyltetrahydrofolate. 5,10-Methenyltetrahydrofolate + H2O <=> 10-Formyltetrahydrofolate + H+ (R01655, EC 3.5.4.9). Catalysed by methylenetetrahydrofolate dehydrogenase (NADP+) / methenyltetrahydrofolate cyclohydrolase: folD (RBH95_12480).
* 5,10-Methenyltetrahydrofolate <=> 5,10-Methylenetetrahydrofolate. 5,10-Methylenetetrahydrofolate + NADP+ <=> 5,10-Methenyltetrahydrofolate + NADPH (R01220, EC 1.5.1.5). Catalysed by methylenetetrahydrofolate dehydrogenase (NADP+) / methenyltetrahydrofolate cyclohydrolase: folD.
* 5,10-Methylenetetrahydrofolate <=> 5-Methyltetrahydrofolate. 5-Methyltetrahydrofolate + NAD+ <=> 5,10-Methylenetetrahydrofolate + NADH + H+ (R07168, EC 1.5.1.54). Catalysed by methylenetetrahydrofolate reductase (NADH): metF (RBH95_04195).

The pathway described above: Microbial metabolism in diverse environments - Mangrovimonas sp. YM274
KEGG pathway mang01120
Class: Pathway map
